Sulfoquinovose metabolism - Thalassospira sp. A40-3
KEGG pathway thai00566
Organism: Thalassospira sp. A40-3 (Prokaryotes > Bacteria > Alphaproteobacteria > Thalassospira)
Derived from the reference map by orthology, which does not show that the pathway is active here.
Only part of this genome's gene assignments is listed here.

[Reactions]
(2R)-3-Sulfolactate <=> 3-Sulfopyruvate. (2R)-3-Sulfolactate + NAD+ <=> 3-Sulfopyruvate + NADH + H+ (R07136, EC 1.1.1.37). Catalysed by malate dehydrogenase: mdh (IT893_01205).
Links (2R)-3-Sulfolactate and 3-Sulfopyruvate. (2R)-3-Sulfolactate + NADP+ <=> 3-Sulfopyruvate + NADPH + H+ (R07137, EC 1.1.1.338). Catalysed by (2R)-3-sulfolactate dehydrogenase (NADP+): IT893_00945.
